Histidine metabolism in Thomasclavelia saccharogumia DSM 17460
Subsystem of 1121333.3 (emmamglass/ProbioticsAndWomensHealth), a genome-scale metabolic model of Thomasclavelia saccharogumia DSM 17460. It holds 11 reactions and 14 genes.
The model file names no subsystems; reactions are grouped by the subsystem or pathway that their identifiers have in BiGG, VMH, KEGG or MetaCyc, so a group may be only a fragment of its pathway.
Gene identifiers with a prefix, such as csb:CLSA_c15210, appear to be sequence matches in KEGG and can belong to other species.

reaction | equation | compartment | EC | gene rule | PMID
Imidazole acetaldehyde:NAD+ oxidoreductase | Imidazole acetaldehyde + H2O + NAD <=> 4-Imidazoleacetate + NADH + 2 H+ | cytosol | 1.2.1.3 | csb:CLSA_c15210 | -
Phosphoribosyladenosine Triphosphate:Pyrophosphate Phosphoribosyltransferase | ATP + PRPP => Phosphoribosyl-ATP + PPi + H+ | cytosol | 2.4.2.17 | erm:EYR00_09055 or erm:EYR00_09060 | -
Phosphoribosyl-Atp Pyrophosphatase | H2O + Phosphoribosyl-ATP => Phosphoribosyl-AMP + PPi + 2 H+ | cytosol | 3.6.1.31 | erm:EYR00_09025 | -
1-(5-phospho-D-ribosyl)-AMP 1,6-hydrolase | H2O + Phosphoribosyl-AMP <=> phosphoribosylformiminoaicar-phosphate | cytosol | 3.5.4.19 | erm:EYR00_09025 | -
1-(5-Phosphoribosyl)-5-[(5-Phosphoribosylamino)Methylideneamino]Imidazole-4-Carboxamide Ketol-Isomerase | phosphoribosylformiminoaicar-phosphate <=> phosphoribulosylformimino-AICAR-phosphate | cytosol | 5.3.1.16 | erm:EYR00_09035 | -
GLUTAMIDOTRANS-RXN | phosphoribulosylformimino-AICAR-phosphate + L-Glutamine => L-Glutamate + H+ + D-erythro-imidazol-glycerol-phosphate + AICAR | cytosol | 2.4.2.-, 4.1.3.-, 4.3.2.10 | erm:EYR00_09040 or erm:EYR00_09030 | -
5-Amino-2-oxopentanoate:2-oxoglutarate aminotransferase | imidazole acetol-phosphate + L-Glutamate <=> 2-Oxoglutarate + L-histidinol-phosphate | cytosol | 2.6.1.9 | erm:EYR00_04535 | -
HISTIDPHOS-RXN | H2O + L-histidinol-phosphate => Phosphate + L-Histidinol | cytosol | 3.1.3.15 | erm:EYR00_03485 or erm:EYR00_09020 or erm:EYR00_13785 or adg:Adeg_0204 | -
Histidinol dehydrogenase | NAD + L-Histidinol <=> NADH + H+ + L-Histidinal | cytosol | 1.1.1.23 | erm:EYR00_09050 | -
Histidinal dehydrogenase | L-Histidinal + H2O + NAD <=> L-Histidine + NADH + 2 H+ | cytosol | 1.1.1.23 | erm:EYR00_09050 | -
D-erythro-1-(Imidazol-4-yl)glycerol 3-phosphate hydro-lyase | D-erythro-imidazol-glycerol-phosphate => H2O + imidazole acetol-phosphate | cytosol | 4.2.1.19 | erm:EYR00_09045 | -